SRR9274652.asm1 (Gibbons-Lab/2021_microbiome_course_data): Transport, Inner Membrane (part 1 of 2)
Organism: an organism or community that the file does not name
205 reactions and 104 genes.
The model file names no subsystems; reactions are grouped by the subsystem or pathway that their identifiers have in BiGG, VMH, KEGG or MetaCyc, so a group may be only a fragment of its pathway.

- 1,2-Diacyl-sn-glycerol (ditetradecanoyl, n-C14:0) [periplasm] -> 1,2-Diacyl-sn-glycerol (ditetradecanoyl, n-C14:0) [cytosol]. 1,2 diacylglycerol transport via flipping (periplasm to cytoplasm, n-C14:0), no gene assigned.
- 1,2-Diacyl-sn-glycerol (ditetradec-7-enoyl, n-C14:1) [periplasm] -> 1,2-Diacyl-sn-glycerol (ditetradec-7-enoyl, n-C14:1) [cytosol]. 1,2 diacylglycerol transport via flipping (periplasm to cytoplasm, n-C14:1), no gene assigned.
- 1,2-Diacyl-sn-glycerol (dihexadecanoyl, n-C16:0) [periplasm] -> 1,2-Diacyl-sn-glycerol (dihexadecanoyl, n-C16:0) [cytosol]. 1,2 diacylglycerol transport via flipping (periplasm to cytoplasm, n-C16:0), no gene assigned.
- 1,2-Diacyl-sn-glycerol (dihexadec-9-enoyl, n-C16:1) [periplasm] -> 1,2-Diacyl-sn-glycerol (dihexadec-9-enoyl, n-C16:1) [cytosol]. 1,2 diacylglycerol transport via flipping (periplasm to cytoplasm, n-C16:1), no gene assigned.
- 1,2-Diacyl-sn-glycerol (dioctadecanoyl, n-C18:0) [periplasm] -> 1,2-Diacyl-sn-glycerol (dioctadecanoyl, n-C18:0) [cytosol]. 1,2 diacylglycerol transport via flipping (periplasm to cytoplasm, n-C18:0), no gene assigned.
- 1,2-Diacyl-sn-glycerol (dioctadec-11-enoyl, n-C18:1) [periplasm] -> 1,2-Diacyl-sn-glycerol (dioctadec-11-enoyl, n-C18:1) [cytosol]. 1,2 diacylglycerol transport via flipping (periplasm to cytoplasm, n-C18:1), no gene assigned.
- (R)-Propane-1,2-diol [periplasm] <-> (R)-Propane-1,2-diol [cytosol]. (R)-Propane-1,2-diol facilitated transport (periplasm), encoded by k141_7_85.
- (S)-Propane-1,2-diol [periplasm] <-> (S)-Propane-1,2-diol [cytosol]. (S)-Propane-1,2-diol facilitated transport (periplasm), encoded by k141_7_85.
- 2,5-diketo-D-gluconate [periplasm] + H+ [periplasm] -> 2,5-diketo-D-gluconate [cytosol] + H+ [cytosol]. 2 5 diketo D gluconate transport via proton symport  reversible  periplasm, no gene assigned.
- 2-Acyl-sn-glycero-3-phosphoethanolamine (n-C12:0) [periplasm] -> 2-Acyl-sn-glycero-3-phosphoethanolamine (n-C12:0) [cytosol]. 2-Acyl-sn-glycero-3-phosphoethanolamine (n-C12:0) transporter via facilitated diffusion (periplasm), no gene assigned.
- 2-Acyl-sn-glycero-3-phosphoethanolamine (n-C14:0) [periplasm] -> 2-Acyl-sn-glycero-3-phosphoethanolamine (n-C14:0) [cytosol]. 2-Acyl-sn-glycero-3-phosphoethanolamine (n-C14:0) transporter via facilitated diffusion (periplasm), no gene assigned.
- 2-Acyl-sn-glycero-3-phosphoethanolamine (n-C14:1) [periplasm] -> 2-Acyl-sn-glycero-3-phosphoethanolamine (n-C14:1) [cytosol]. 2-Acyl-sn-glycero-3-phosphoethanolamine (n-C14:1) transporter via facilitated diffusion (periplasm), no gene assigned.
- 2-Acyl-sn-glycero-3-phosphoethanolamine (n-C16:0) [periplasm] -> 2-Acyl-sn-glycero-3-phosphoethanolamine (n-C16:0) [cytosol]. 2-Acyl-sn-glycero-3-phosphoethanolamine (n-C16:0) transporter via facilitated diffusion (periplasm), no gene assigned.
- 2-Acyl-sn-glycero-3-phosphoethanolamine (n-C16:1) [periplasm] -> 2-Acyl-sn-glycero-3-phosphoethanolamine (n-C16:1) [cytosol]. 2-Acyl-sn-glycero-3-phosphoethanolamine (n-C16:1) transporter via facilitated diffusion (periplasm), no gene assigned.
- 2-Acyl-sn-glycero-3-phosphoethanolamine (n-C18:0) [periplasm] -> 2-Acyl-sn-glycero-3-phosphoethanolamine (n-C18:0) [cytosol]. 2-Acyl-sn-glycero-3-phosphoethanolamine (n-C18:0) transporter via facilitated diffusion (periplasm), no gene assigned.
- 2-Acyl-sn-glycero-3-phosphoethanolamine (n-C18:1) [periplasm] -> 2-Acyl-sn-glycero-3-phosphoethanolamine (n-C18:1) [cytosol]. 2-Acyl-sn-glycero-3-phosphoethanolamine (n-C18:1) transporter via facilitated diffusion (periplasm), no gene assigned.
- 2-Acyl-sn-glycero-3-phosphoglycerol (n-C12:0) [periplasm] -> 2-Acyl-sn-glycero-3-phosphoglycerol (n-C12:0) [cytosol]. 2-Acyl-sn-glycero-3-phosphoglycerol (n-C12:0) transporter via facilitated diffusion (periplasm), no gene assigned.
- 2-Acyl-sn-glycero-3-phosphoglycerol (n-C14:0) [periplasm] -> 2-Acyl-sn-glycero-3-phosphoglycerol (n-C14:0) [cytosol]. 2-Acyl-sn-glycero-3-phosphoglycerol (n-C14:0) transporter via facilitated diffusion (periplasm), no gene assigned.
- 2-Acyl-sn-glycero-3-phosphoglycerol (n-C14:1) [periplasm] -> 2-Acyl-sn-glycero-3-phosphoglycerol (n-C14:1) [cytosol]. 2-Acyl-sn-glycero-3-phosphoglycerol (n-C14:1) transporter via facilitated diffusion (periplasm), no gene assigned.
- 2-Acyl-sn-glycero-3-phosphoglycerol (n-C16:0) [periplasm] -> 2-Acyl-sn-glycero-3-phosphoglycerol (n-C16:0) [cytosol]. 2-Acyl-sn-glycero-3-phosphoglycerol (n-C16:0) transporter via facilitated diffusion (periplasm), no gene assigned.
- 2-Acyl-sn-glycero-3-phosphoglycerol (n-C16:1) [periplasm] -> 2-Acyl-sn-glycero-3-phosphoglycerol (n-C16:1) [cytosol]. 2-Acyl-sn-glycero-3-phosphoglycerol (n-C16:1) transporter via facilitated diffusion (periplasm), no gene assigned.
- 2-Acyl-sn-glycero-3-phosphoglycerol (n-C18:0) [periplasm] -> 2-Acyl-sn-glycero-3-phosphoglycerol (n-C18:0) [cytosol]. 2-Acyl-sn-glycero-3-phosphoglycerol (n-C18:0) transporter via facilitated diffusion (periplasm), no gene assigned.
- 2-Acyl-sn-glycero-3-phosphoglycerol (n-C18:1) [periplasm] -> 2-Acyl-sn-glycero-3-phosphoglycerol (n-C18:1) [cytosol]. 2-Acyl-sn-glycero-3-phosphoglycerol (n-C18:1) transporter via facilitated diffusion (periplasm), no gene assigned.
- 2-Dehydro-D-gluconate [periplasm] + H+ [periplasm] -> 2-Dehydro-D-gluconate [cytosol] + H+ [cytosol]. 2 ketogluconate transporter, no gene assigned.
- 3,4-Dihydroxybenzoate [periplasm] + H+ [periplasm] -> 3,4-Dihydroxybenzoate [cytosol] + H+ [cytosol]. 3,4DHBZ1t LPAREN pp RPAREN, encoded by k141_28_160.
- 5-Dehydro-D-gluconate [periplasm] + H+ [periplasm] -> 5-Dehydro-D-gluconate [cytosol] + H+ [cytosol]. 5-Dehydro-D-gluconate transport via proton symport, reversible (periplasm), encoded by k141_32_497.
- 4-Aminobutanoate [periplasm] + H+ [periplasm] -> 4-Aminobutanoate [cytosol] + H+ [cytosol]. 4-aminobutyrate transport in via proton symport (periplasm), encoded by k141_32_397.
- Acetaldehyde [periplasm] <-> Acetaldehyde [cytosol]. Acetaldehyde reversible transport (periplasm), spontaneous (no gene).
- N-Acetyl-D-glucosamine [periplasm] + Phosphoenolpyruvate [cytosol] -> N-Acetyl-D-glucosamine 6-phosphate [cytosol] + Pyruvate [cytosol]. N-Acetyl-D-glucosamine transport via PEP:Pyr PTS  (periplasm), encoded by k141_32_329 or k141_32_525 or (k141_32_329 and k141_32_525).
- Adenine [periplasm] + H+ [periplasm] -> Adenine [cytosol] + H+ [cytosol]. Adenine transport via proton symport (reversible) (periplasm), encoded by k141_29_99 or k141_32_411.
- D-Alanyl-D-alanine [periplasm] + ATP [cytosol] + H2O [cytosol] -> ADP [cytosol] + D-Alanyl-D-alanine [cytosol] + H+ [cytosol] + Phosphate [cytosol]. D-alanyl-D-alanine (DalaDala) transport via ABC system (periplasm), encoded by (k141_28_151 and k141_32_198) or (k141_28_151 and k141_28_183 and k141_32_198) or (k141_28_148 and k141_28_149 and k141_28_183 and k141_32_200) or (k141_28_149 and k141_28_183 and k141_32_196 and k141_32_197) or (k141_28_151 and k141_28_183 and k141_32_197 and k141_32_198) or (k141_28_148 and k141_28_149 and k141_28_181 and k141_28_183 and k141_32_200) or (k141_28_148 and k141_28_181 and k141_28_183 and k141_32_198 and k141_32_200) or (k141_28_149 and k141_28_183 and k141_32_196 and k141_32_197 and k141_32_200).
- L-Alanine [periplasm] + ATP [cytosol] + H2O [cytosol] -> ADP [cytosol] + L-Alanine [cytosol] + H+ [cytosol] + Phosphate [cytosol]. L-alanine transport via ABC system (periplasm), encoded by (k141_32_244 and k141_32_245 and k141_32_246 and k141_32_247) or (k141_27_86 and k141_27_87 and k141_27_88 and k141_27_89 and k141_32_248).
- L-Alanine [periplasm] + H+ [periplasm] -> L-Alanine [cytosol] + H+ [cytosol]. L-alanine transport in via proton symport (periplasm), encoded by k141_27_61.
- L-Arginine [periplasm] + ATP [cytosol] + H2O [cytosol] -> ADP [cytosol] + L-Arginine [cytosol] + H+ [cytosol] + Phosphate [cytosol]. L-arginine transport via ABC system (periplasm) (EC 3.6.3.21), encoded by k141_32_215 or (k141_19_45 and k141_32_95) or (k141_23_2 and k141_32_93) or (k141_29_104 and k141_32_93) or (k141_32_215 and k141_32_93) or (k141_32_97 and k141_32_98) or (k141_19_77 and k141_32_173 and k141_32_216) or (k141_23_2 and k141_32_173 and k141_32_216) or (k141_32_172 and k141_32_94 and k141_32_96) or (k141_32_215 and k141_32_216 and k141_32_95) or (k141_19_77 and k141_32_173 and k141_32_93 and k141_5_73).
- L-Arginine [periplasm] + H+ [periplasm] -> L-Arginine [cytosol] + H+ [cytosol]. L lysine transport in via proton symport  periplasm, encoded by k141_7_38.
- L-Aspartate [periplasm] + ATP [cytosol] + H2O [cytosol] -> ADP [cytosol] + L-Aspartate [cytosol] + H+ [cytosol] + Phosphate [cytosol]. L-aspartate transport via ABC system (periplasm) (EC 3.6.3.21), encoded by (k141_32_173 and k141_32_96) or (k141_32_94 and k141_32_96) or (k141_32_172 and k141_32_94 and k141_32_96).
- L-Aspartate [periplasm] <-> L-Aspartate [cytosol]. L-aspartate uptake via facillitated diffusion, no gene assigned.
- Beta-Alanine [periplasm] + H+ [periplasm] -> Beta-Alanine [cytosol] + H+ [cytosol]. Beta-alanine transport in via proton symport (periplasm), encoded by k141_27_61.
- ATP [cytosol] + H2O [cytosol] + Bicarbonate [periplasm] -> ADP [cytosol] + H+ [cytosol] + Bicarbonate [cytosol] + Phosphate [cytosol]. Bicarbonate transport via ABC system (periplasm), encoded by k141_19_45.
- Benzyl alcohol [periplasm] + H+ [periplasm] -> Benzyl alcohol [cytosol] + H+ [cytosol]. Benzyl alcohol transport in via proton symport (periplasm), no gene assigned.
- ATP [cytosol] + Calcium [periplasm] + H2O [cytosol] -> ADP [cytosol] + Calcium [cytosol] + H+ [cytosol] + Phosphate [cytosol]. Calcium transport via ABC system (periplasm) (EC 3.6.3.8), encoded by k141_11_26 or k141_28_142.
- Cellobiose [extracellular space] + Phosphoenolpyruvate [cytosol] -> 6-Phospho-beta-D-glucosyl-(1,4)-D-glucose [cytosol] + Pyruvate [cytosol]. Cellobiose transport via PEPPyr PTS, encoded by k141_32_525.
- ATP [cytosol] + Cys Gly [periplasm] + H2O [cytosol] -> ADP [cytosol] + Cys Gly [cytosol] + H+ [cytosol] + Phosphate [cytosol]. L-Cysteinylglycine (Cys-Gly) transport via ABC system (periplasm), encoded by (k141_28_148 and k141_28_149 and k141_28_183 and k141_32_200) or (k141_28_149 and k141_28_183 and k141_32_196 and k141_32_197) or (k141_28_148 and k141_28_149 and k141_28_181 and k141_28_183 and k141_32_200) or (k141_28_148 and k141_28_181 and k141_28_183 and k141_32_198 and k141_32_200) or (k141_28_149 and k141_28_183 and k141_32_196 and k141_32_197 and k141_32_200).
- N,N'-diacetylchitobiose [periplasm] + Phosphoenolpyruvate [cytosol] -> Diacetylchitobiose-6-phosphate [cytosol] + Pyruvate [cytosol]. Chitobiose transport via PEP:Pyr PTS (periplasm), encoded by k141_32_525.
- Chloramphenicol [periplasm] -> Chloramphenicol [cytosol]. Chloramphenicol transport via diffusion  periplasm to cytosol, no gene assigned.
- CO2 [periplasm] <-> CO2 [cytosol]. CO2 transporter via diffusion (periplasm), spontaneous (no gene).
- Creatine cytosol [periplasm] + H+ [periplasm] -> Creatine cytosol [cytosol] + H+ [cytosol]. Creatine transport via proton symport  reversible  periplasm, encoded by k141_27_78.
- ATP [cytosol] + L-Carnitine [periplasm] + H2O [cytosol] -> ADP [cytosol] + L-Carnitine [cytosol] + H+ [cytosol] + Phosphate [cytosol]. L-carnitine transport via ABC system (periplasm), encoded by k141_8_7.
- ATP [cytosol] + Copper [periplasm] + H2O [cytosol] -> ADP [cytosol] + Copper [cytosol] + H+ [cytosol] + Phosphate [cytosol]. Copper transport via ABC system (periplasm) (EC 3.6.3.4), encoded by k141_29_17 or k141_4_12.
- Carbon monoxide [periplasm] <-> Carbon monoxide [cytosol]. Co transport via diffusion (periplasm to cytosol), spontaneous (no gene).
- D-Alanine [periplasm] + ATP [cytosol] + H2O [cytosol] -> ADP [cytosol] + D-Alanine [cytosol] + H+ [cytosol] + Phosphate [cytosol]. D-alanine transport via ABC peptide transporter, encoded by k141_32_244 and k141_32_245 and k141_32_246 and k141_32_247.
- D-Alanine [periplasm] + H+ [periplasm] -> D-Alanine [cytosol] + H+ [cytosol]. D-alanine transport in via proton symport (periplasm), encoded by k141_27_61.
- H+ [periplasm] + D-Serine [periplasm] -> H+ [cytosol] + D-Serine [cytosol]. D-serine transport in via proton symport (periplasm), encoded by k141_27_61.
- 1-deoxy-D-xylulose [periplasm] + H+ [periplasm] -> 1-deoxy-D-xylulose [cytosol] + H+ [cytosol]. 1-deoxy-d-xyluose transport, no gene assigned.
- Ethanolamine [periplasm] + H+ [periplasm] -> Ethanolamine [cytosol] + H+ [cytosol]. Ethanolamine transport in via proton symport, encoded by k141_32_183.
- Ethanol [periplasm] <-> Ethanol [cytosol]. Ethanol reversible transport via diffusion (periplasm), spontaneous (no gene).
- Formaldehyde [periplasm] <-> Formaldehyde [cytosol]. Formaldehyde transport via diffusion (periplasm), spontaneous (no gene).
- Fe2+ [periplasm] + GTP [cytosol] + H2O [cytosol] -> Fe2+ [cytosol] + GDP [cytosol] + H+ [cytosol] + Phosphate [cytosol]. Iron (II) transport via ABC system (GTP) (periplasm), encoded by k141_32_52.
- Iron (Fe3+) [periplasm] + GTP [cytosol] + H2O [cytosol] -> Iron (Fe3+) [cytosol] + GDP [cytosol] + H+ [cytosol] + Phosphate [cytosol]. Iron (III) transport via ABC system (GTP) (periplasm), encoded by k141_32_52.
- ATP [cytosol] + Enterochelin [cytosol] + H2O [cytosol] -> ADP [cytosol] + Enterochelin [periplasm] + H+ [cytosol] + Phosphate [cytosol]. Enterochelin transport2 via ABC system periplasm, encoded by k141_8_46.
- D-Fructose [periplasm] + Phosphoenolpyruvate [cytosol] -> D-Fructose 6-phosphate [cytosol] + Pyruvate [cytosol]. Fructose transport via PEP:Pyr PTS (f6p generating) (periplasm), encoded by k141_32_525.
- D-Fructose [periplasm] + Phosphoenolpyruvate [cytosol] -> D-Fructose 1-phosphate [cytosol] + Pyruvate [cytosol]. D-fructose transport via PEP:Pyr PTS (periplasm), encoded by k141_32_525.
- ATP [cytosol] + Sn-Glycero-3-phosphocholine [periplasm] + H2O [cytosol] -> ADP [cytosol] + Sn-Glycero-3-phosphocholine [cytosol] + H+ [cytosol] + Phosphate [cytosol]. Sn-glycerol-3-phosphocholine transport via ABC system (periplasm), encoded by (k141_11_14 and k141_2_15) or (k141_11_14 and k141_2_14 and k141_7_22).
- ATP [cytosol] + Sn-Glycero-3-phosphoethanolamine [periplasm] + H2O [cytosol] -> ADP [cytosol] + Sn-Glycero-3-phosphoethanolamine [cytosol] + H+ [cytosol] + Phosphate [cytosol]. Sn-glycerol-3-phosphoethanolamine transport via ABC system (periplasm), encoded by (k141_11_14 and k141_2_15) or (k141_11_14 and k141_2_14 and k141_7_22).
- ATP [cytosol] + Glycerophosphoglycerol [periplasm] + H2O [cytosol] -> ADP [cytosol] + Glycerophosphoglycerol [cytosol] + H+ [cytosol] + Phosphate [cytosol]. Sn-glycerol-3-phosphoglycerol transport via ABC system (periplasm), encoded by (k141_11_14 and k141_2_15) or (k141_11_14 and k141_2_14 and k141_7_22).
- ATP [cytosol] + Sn-Glycero-3-phospho-1-inositol [periplasm] + H2O [cytosol] -> ADP [cytosol] + Sn-Glycero-3-phospho-1-inositol [cytosol] + H+ [cytosol] + Phosphate [cytosol]. Sn-glycerol-3-phosphoethanolamine transport via ABC system (periplasm), encoded by (k141_11_14 and k141_2_15) or (k141_11_14 and k141_2_14 and k141_7_22).
- ATP [cytosol] + D-Galactose [periplasm] + H2O [cytosol] -> ADP [cytosol] + D-Galactose [cytosol] + H+ [cytosol] + Phosphate [cytosol]. D-galactose transport via ABC system (periplasm) (EC 3.6.3.17), encoded by k141_32_83 or (k141_32_81 and k141_32_82 and k141_32_84) or (k141_32_81 and k141_32_82 and k141_32_83 and k141_32_84).
- D-Galactose [periplasm] + H+ [periplasm] -> D-Galactose [cytosol] + H+ [cytosol]. D-galactose transport in via proton symport (periplasm), encoded by k141_8_44.
- D-Gluconate [periplasm] + H+ [periplasm] -> D-Gluconate [cytosol] + H+ [cytosol]. D-gluconate transport via proton symport, reversible (periplasm), encoded by k141_32_497.
- ATP [cytosol] + D-Glucose [periplasm] + H2O [cytosol] -> ADP [cytosol] + D-Glucose [cytosol] + H+ [cytosol] + Phosphate [cytosol]. D-glucose transport via ABC system (periplasm) (EC 3.6.3.17), encoded by k141_32_83 or (k141_11_14 and k141_2_14 and k141_32_269).
- D-Glucose [periplasm] + Phosphoenolpyruvate [cytosol] -> D-Glucose 6-phosphate [cytosol] + Pyruvate [cytosol]. D-glucose transport via PEP:Pyr PTS (periplasm), encoded by k141_32_525.
- D-Glucose [periplasm] + H+ [periplasm] -> D-Glucose [cytosol] + H+ [cytosol]. D-glucose transport in via proton symport (periplasm), encoded by k141_8_44.
- ATP [cytosol] + L-Glutamine [periplasm] + H2O [cytosol] -> ADP [cytosol] + L-Glutamine [cytosol] + H+ [cytosol] + Phosphate [cytosol]. L-glutamine transport via ABC system (periplasm) (EC 3.6.3.21), encoded by (k141_32_215 and k141_32_98) or (k141_32_96 and k141_32_98) or (k141_32_97 and k141_32_98).
- Glutarate [periplasm] + H+ [periplasm] -> Glutarate [cytosol] + H+ [cytosol]. Glutarate reversible transport via symport  periplasm, no gene assigned.
- ATP [cytosol] + L-Glutamate [periplasm] + H2O [cytosol] -> ADP [cytosol] + L-Glutamate [cytosol] + H+ [cytosol] + Phosphate [cytosol]. L-glutamate transport via ABC system (periplasm) (EC 3.6.3.21), encoded by (k141_32_173 and k141_32_96) or (k141_32_94 and k141_32_96) or (k141_32_172 and k141_32_94 and k141_32_96).
- D-Glyceraldehyde [periplasm] <-> D-Glyceraldehyde [cytosol]. Glyceraldehyde facilitated diffusion (periplasm), encoded by k141_7_85.
- ATP [cytosol] + Glycerol 3-phosphate [periplasm] + H2O [cytosol] -> ADP [cytosol] + Glycerol 3-phosphate [cytosol] + H+ [cytosol] + Phosphate [cytosol]. Sn-Glycerol 3-phosphate transport via ABC system (periplasm) (EC 3.6.3.20), encoded by (k141_11_14 and k141_2_15) or (k141_11_14 and k141_2_14 and k141_7_22).
- Glycerol [cytosol] <-> Glycerol [periplasm]. Glycerol transport via channel (periplasm), encoded by k141_7_85 (can also be spontaneous).
- Guanine [periplasm] + H+ [periplasm] -> Guanine [cytosol] + H+ [cytosol]. Guanine transport in via proton symport (periplasm), encoded by k141_29_99 or k141_32_411.
- Guanine [periplasm] <-> Guanine [cytosol]. Guanine transport via diffusion (periplasm), encoded by k141_32_411.
- H2O [periplasm] <-> H2O [cytosol]. H2O transport via diffusion (periplasm), encoded by k141_5_2 (can also be spontaneous).
- Mercury charged 2 [periplasm] -> Mercury charged 2 [cytosol]. Mercury  Hg2  transport via diffusion  periplasm to cytoplasm, no gene assigned.
- ATP [cytosol] + H2O [cytosol] + L-Histidine [periplasm] -> ADP [cytosol] + H+ [cytosol] + L-Histidine [cytosol] + Phosphate [cytosol]. L-histidine transport via ABC system (periplasm) (EC 3.6.3.21), encoded by (k141_19_45 and k141_32_217) or (k141_29_104 and k141_32_93) or (k141_32_215 and k141_32_217) or (k141_32_172 and k141_32_94 and k141_32_96) or (k141_32_215 and k141_32_217 and k141_32_93) or (k141_27_86 and k141_27_87 and k141_27_88 and k141_27_89 and k141_32_248).
- H+ [periplasm] + L-Histidine [periplasm] -> H+ [cytosol] + L-Histidine [cytosol]. L-histidine reversible transport via proton symport (periplasm), encoded by k141_27_74.
- H+ [periplasm] + Hypoxanthine [periplasm] -> H+ [cytosol] + Hypoxanthine [cytosol]. Hypoxanthine transport in via proton symport (periplasm), encoded by k141_32_411.
- Hypoxanthine [periplasm] <-> Hypoxanthine [cytosol]. Hypoxanthine transport (periplasm), encoded by k141_32_411.
- H+ [periplasm] + L-Idonate [periplasm] -> H+ [cytosol] + L-Idonate [cytosol]. L-idonate transport via proton symport, reversible (periplasm) (EC 3.6.3), encoded by k141_32_497.
- ATP [cytosol] + H2O [cytosol] + L-Isoleucine [periplasm] -> ADP [cytosol] + H+ [cytosol] + L-Isoleucine [cytosol] + Phosphate [cytosol]. L-isoleucine transport via ABC system (periplasm), encoded by (k141_32_172 and k141_32_94 and k141_32_96) or (k141_32_244 and k141_32_245 and k141_32_246 and k141_32_247).
- ATP [cytosol] + H2O [cytosol] + L-Leucine [periplasm] -> ADP [cytosol] + H+ [cytosol] + L-Leucine [cytosol] + Phosphate [cytosol]. L-leucine transport via ABC system (periplasm), encoded by (k141_32_172 and k141_32_94 and k141_32_96) or (k141_32_244 and k141_32_245 and k141_32_246 and k141_32_247) or (k141_27_86 and k141_27_87 and k141_27_88 and k141_27_89 and k141_32_248).
- ATP [cytosol] + H2O [cytosol] + L-Lysine [periplasm] -> ADP [cytosol] + H+ [cytosol] + L-Lysine [cytosol] + Phosphate [cytosol]. L-lysine transport via ABC system (periplasm) (EC 3.6.3.21), encoded by k141_32_215 or (k141_19_45 and k141_32_95) or (k141_29_104 and k141_32_93) or (k141_32_173 and k141_32_96) or (k141_32_215 and k141_32_93) or (k141_32_97 and k141_32_98) or (k141_32_215 and k141_32_216 and k141_32_95) or (k141_32_170 and k141_32_171 and k141_32_173 and k141_32_93).
- H+ [periplasm] + L-Lysine [periplasm] -> H+ [cytosol] + L-Lysine [cytosol]. L-lysine transport in via proton symport (periplasm), encoded by k141_7_38.
- ATP [cytosol] + H2O [cytosol] + Maltohexaose [periplasm] -> ADP [cytosol] + H+ [cytosol] + Maltohexaose [cytosol] + Phosphate [cytosol]. Maltohexaose transport via ABC system (periplasm), encoded by (k141_11_14 and k141_11_20 and k141_2_15) or (k141_11_14 and k141_2_15 and k141_8_16).
- ATP [cytosol] + H2O [cytosol] + Maltose [periplasm] -> ADP [cytosol] + H+ [cytosol] + Maltose [cytosol] + Phosphate [cytosol]. Maltose transport via ABC system (periplasm) (EC 3.6.3.19), encoded by (k141_11_14 and k141_11_20 and k141_2_15) or (k141_11_14 and k141_2_15 and k141_8_16).
- Maltose [periplasm] + Phosphoenolpyruvate [cytosol] -> Maltose 6'-phosphate [cytosol] + Pyruvate [cytosol]. Maltose transport via PEP:Pyr PTS (periplasm), encoded by k141_32_525.
- D-Mannose [periplasm] + Phosphoenolpyruvate [cytosol] -> D-Mannose 6-phosphate [cytosol] + Pyruvate [cytosol]. D-mannose transport via PEP:Pyr PTS (periplasm), encoded by k141_32_525.
- Methanol [periplasm] <-> Methanol [cytosol]. Methanol reversible transport via diffusion (periplasm), spontaneous (no gene).
- ATP [cytosol] + H2O [cytosol] + D-Methionine [periplasm] -> ADP [cytosol] + H+ [cytosol] + D-Methionine [cytosol] + Phosphate [cytosol]. D-methionine transport via ABC system (periplasm), encoded by (k141_28_28 and k141_28_29) or (k141_28_27 and k141_28_28 and k141_28_29).
- H+ [periplasm] + Magnesium [periplasm] -> H+ [cytosol] + Magnesium [cytosol]. Magnesium transport in via proton symport (periplasm), encoded by k141_5_74.
- H+ [periplasm] + S-Methyl-L-methionine [periplasm] -> H+ [cytosol] + S-Methyl-L-methionine [cytosol]. S-methylmethionine permease (periplasm), encoded by k141_7_38.
- ATP [cytosol] + H2O [cytosol] + Nitrate [periplasm] -> ADP [cytosol] + H+ [cytosol] + Nitrate [cytosol] + Phosphate [cytosol]. Nitrate transport via ABC system (periplasm) (EC 3.6.3.26), encoded by k141_32_31 or k141_32_481.
- ATP [cytosol] + H2O [cytosol] + Ornithine [periplasm] -> ADP [cytosol] + H+ [cytosol] + Ornithine [cytosol] + Phosphate [cytosol]. Ornithine transport via ABC system (periplasm) (EC 3.6.3.21), encoded by k141_32_215 or (k141_19_45 and k141_32_95) or (k141_29_104 and k141_32_93) or (k141_32_215 and k141_32_93) or (k141_32_215 and k141_32_216 and k141_32_95) or (k141_32_170 and k141_32_171 and k141_32_173 and k141_32_93).
- ATP [cytosol] + H2O [cytosol] + 1,2-didodecanoyl-sn-glycerol 3-phosphate [cytosol] -> ADP [cytosol] + H+ [cytosol] + 1,2-didodecanoyl-sn-glycerol 3-phosphate [periplasm] + Phosphate [cytosol]. Phosphatidate transport via ABC system (n-C12:0, periplasm), encoded by k141_8_47.